One subsystem of KBase model GCF_001050475.1, a genome-scale metabolic model of Companilactobacillus ginsenosidimutans: 12 reactions and 13 genes.
The model file names no subsystems; reactions are grouped by the subsystem or pathway that their identifiers have in BiGG, VMH, KEGG or MetaCyc, so a group may be only a fragment of its pathway.

reaction | equation | compartment | EC | gene rule | PMID
Succinate-semialdehyde:NADP+ oxidoreductase | H2O + NADP + 4-Oxobutanoate → NADPH + Succinate + 2 H+ | cytosol | 1.2.1.16, 1.2.1.79 | ABM34_RS09045 | -
L-Aspartate:ammonia ligase (AMP-forming) | ATP + NH3 + L-Aspartate → PPi + AMP + 2 H+ + L-Asparagine | cytosol | 6.3.1.1, 6.3.5.4 | ABM34_RS07660 | -
Succinate-semialdehyde:NAD+ oxidoreductase | H2O + NAD + 4-Oxobutanoate → NADH + Succinate + 2 H+ | cytosol | 1.2.1.16, 1.2.1.24 | ABM34_RS09045 | -
L-Alanine:NAD+ oxidoreductase (deaminating) | H2O + NAD + L-Alanine ⇌ NADH + NH3 + Pyruvate + H+ | cytosol | 1.4.1.1 | ABM34_RS10655 | -
L-Citrulline:L-aspartate ligase (AMP-forming) | ATP + L-Aspartate + Citrulline ⇌ PPi + AMP + 2 H+ + L-Argininosuccinate | cytosol | 6.3.4.5 | ABM34_RS03975 | -
2-(Nomega-L-arginino)succinate arginine-lyase (fumarate-forming) | L-Argininosuccinate ⇌ L-Arginine + Fumarate | cytosol | 4.3.2.1 | ABM34_RS03970 | -
L-Aspartate ammonia-lyase | L-Aspartate ⇌ NH3 + Fumarate | cytosol | 3.5.1.38, 4.3.1.1 | ABM34_RS05155 | -
L-Alanine:glyoxylate aminotransferase | L-Alanine + Glyoxalate → Pyruvate + Glycine | cytosol | 2.6.1.44 | - | -
L-glutamine:D-fructose-6-phosphate isomerase (deaminating) | L-Glutamine + D-fructose-6-phosphate ⇌ L-Glutamate + D-Glucosamine phosphate | cytosol | 2.6.1.16 | ABM34_RS12420 | -
L-Glutamate:ammonia ligase (ADP-forming) | ATP + NH3 + L-Glutamate → ADP + Phosphate + L-Glutamine + H+ | cytosol | 6.3.1.2 | ABM34_RS03915 | -
L-Glutamate:NADP+ oxidoreductase (deaminating) | H2O + NADP + L-Glutamate ⇌ NADPH + NH3 + 2-Oxoglutarate + H+ | cytosol | 1.4.1.3, 1.4.1.4 | ABM34_RS12605 | -
L-Aspartate:2-oxoglutarate aminotransferase | 2-Oxoglutarate + L-Aspartate ⇌ L-Glutamate + Oxaloacetate | cytosol | 2.6.1.1 | ABM34_RS04155 and ABM34_RS04150 and ABM34_RS11345 and ABM34_RS07210 | -

Genes: ABM34_RS09045, ABM34_RS03970, ABM34_RS07660, ABM34_RS12420, ABM34_RS03915, ABM34_RS12605, ABM34_RS10655, ABM34_RS04155, ABM34_RS04150, ABM34_RS11345, ABM34_RS07210, ABM34_RS03975, ABM34_RS05155

Subsystem: Alanine, aspartate and glutamate metabolism